# Cardiolipin Biosynthesis CL(i-15:0/18:0/i-20:0/24:0) (PW242217)

Organism: Homo sapiens
Category: Metabolic

## Summary
Cardiolipin (CL) is an important component of the inner mitochondrial membrane where it constitutes about 20% of the total lipid composition. It is essential for the optimal function of numerous enzymes that are involved in mitochondrial energy metabolism (Wikipedia). Cardiolipin biosynthesis occurs mainly in the mitochondria, but there also exists an alternative synthesis route for CDP-diacylglycerol that takes place in the endoplasmic reticulum. This second route may supplement this pathway. All membrane-localized enzymes are coloured dark green in the image. First, dihydroxyacetone phosphate (or glycerone phosphate) from glycolysis is used by the cytosolic enzyme glycerol-3-phosphate dehydrogenase [NAD(+)] to synthesize sn-glycerol 3-phosphate. Second, the mitochondrial outer membrane enzyme glycerol-3-phosphate acyltransferase esterifies an acyl-group to the sn-1 position of sn-glycerol 3-phosphate to form 1-acyl-sn-glycerol 3-phosphate (lysophosphatidic acid or LPA). Third, the enzyme 1-acyl-sn-glycerol-3-phosphate acyltransferase converts LPA into phosphatidic acid (PA or 1,2-diacyl-sn-glycerol 3-phosphate) by esterifying an acyl-group to the sn-2 position of the glycerol backbone. PA is then transferred to the inner mitochondrial membrane to continue cardiolipin synthesis. Fourth, magnesium-dependent phosphatidate cytidylyltransferase catalyzes the conversion of PA into CDP-diacylglycerol. Fifth, CDP-diacylglycerol--glycerol-3-phosphate 3-phosphatidyltransferase synthesizes phosphatidylglycerophosphate (PGP). Sixth, phosphatidylglycerophosphatase and protein-tyrosine phosphatase dephosphorylates PGP to form phosphatidylglycerol (PG). Last, cardiolipin synthase catalyzes the synthesis of cardiolipin by transferring a phosphatidyl group from a second CDP-diacylglycerol to PG. It requires a divalent metal cation cofactor.

## Proteins
Glycerol-3-phosphate dehydrogenase [NAD(+)], cytoplasmic (GPD1, P21695); 1-Acyl-sn-glycerol-3-phosphate acyltransferase epsilon (AGPAT5, Q9NUQ2); Phosphatidate cytidylyltransferase 2 (CDS2, O95674); CDP-diacylglycerol--glycerol-3-phosphate 3-phosphatidyltransferase, mitochondrial (PGS1, Q32NB8); Phosphatidylglycerophosphatase and protein-tyrosine phosphatase 1 (PTPMT1, Q8WUK0); Cardiolipin synthase (CRLS1, Q9UJA2); Glycerol-3-phosphate acyltransferase

## Genes in the diagram
GPAM

## Metabolites
Coenzyme A; Cytidine monophosphate; Cytidine triphosphate; Dihydroxyacetone phosphate; Glycerol 3-phosphate; Hydrogen Ion; Isopentadecanoyl-CoA; LysoPA(i-15:0/0:0); NAD; NADH; PA(i-15:0/18:0); PG(16:0/16:0); Phosphate; Pyrophosphate; Stearoyl-CoA; Water

## Reactions among these elements
1. Dihydroxyacetone phosphate + NADH => Glycerol 3-phosphate + NAD; catalyst: Glycerol-3-phosphate dehydrogenase [NAD(+)], cytoplasmic (GPD1)
2. Isopentadecanoyl-CoA + Glycerol 3-phosphate => Coenzyme A + LysoPA(i-15:0/0:0); catalyst: Glycerol-3-phosphate acyltransferase

## References
PMID 16678169, PMID 21173190, PMID 22409430, PMID 16460752